Gut microbiome atlas model msp_0163: Glycerophospholipid metabolism
Organism: Firmicutes bacterium CAG:227 (metagenomic species pangenome msp_0163)
13 reactions.
The model file names no subsystems; reactions are grouped by the subsystem or pathway that their identifiers have in BiGG, VMH, KEGG or MetaCyc, so a group may be only a fragment of its pathway.

1. sn-Glycerol-3-phosphate:NAD+ 2-oxidoreductase (rxn00611), EC 1.1.1.8, 1.1.1.94, 1.1.1.261
   NADH + H+ + Glycerone-phosphate → NAD + Glycerol-3-phosphate  (cytosol)

2. CDPdiacylglycerol:sn-glycerol-3-phosphate 3-phosphatidyltransferase (rxn06045), EC 2.7.8.5
   Glycerol-3-phosphate + CDP-diacylglycerol → CMP + Phosphatidylglycerophosphate  (cytosol)

3. sn-Glycerol-3-phosphate:NADP+ 2-oxidoreductase (rxn00612), EC 1.1.1.261, 1.1.1.94
   NADPH + H+ + Glycerone-phosphate → NADP + Glycerol-3-phosphate  (cytosol)

4. sn-Glycero-3-phosphocholine glycerophosphohydrolase (rxn00758), EC 3.1.4.2, 3.1.4.46
   H2O + Glycerophosphocholine → Glycerol-3-phosphate + Choline  (cytosol)

5. ATP:choline phosphotransferase (rxn00751), EC 2.7.1.32
   ATP + Choline → ADP + Phosphocholine  (cytosol)

6. sn-Glycero-3-phosphoethanolamine glycerophosphohydrolase (rxn01073), EC 3.1.4.2, 3.1.4.46
   H2O + Glycerophosphoethanolamine → Glycerol-3-phosphate + Aminoethanol  (cytosol)

7. CTP:phosphatidate cytidyltransferase (rxn06043), EC 2.7.7.41
   CTP + 1,2-diacyl-sn-glycerol 3-phosphate ⇌ PPi + CDP-diacylglycerol  (cytosol)

8. rxn06081, EC 2.7.8.-
   CDP-diacylglycerol + Phosphatidylglycerol → CMP + Cardiolipin  (cytosol)

9. cardiolipin synthase (rxn07267), EC 2.7.8.-
   2 Phosphatidylglycerol ⇌ Glycerol + Cardiolipin  (cytosol)

10. rxn06233, EC 1.1.1.101
   NADPH + H+ + Acylglycerone phosphate → NADP + 1-Acyl-sn-glycerol 3-phosphate  (cytosol)

11. S-Adenosyl-L-methionine:phosphatidyl-N-methylethanolamine (rxn05970), EC 2.1.1.71
   S-Adenosyl-homocysteine + H+ + Lecithin → S-Adenosyl-L-methionine + Phosphatidyl-N-dimethylethanolamine  (cytosol)

12. S-Adenosyl-L-methionine:phosphatidylethanolamine N-methyltransferase (rxn06091), EC 2.1.1.17
   S-Adenosyl-L-methionine + Phosphatidylethanolamine → S-Adenosyl-homocysteine + H+ + Phosphatidyl-N-methylethanolamine  (cytosol)

13. S-Adenosyl-L-methionine:phosphatidyl-N-methylethanolamine (rxn06376), EC 2.1.1.71
   S-Adenosyl-L-methionine + Phosphatidyl-N-methylethanolamine ⇌ S-Adenosyl-homocysteine + Phosphatidyl-N-dimethylethanolamine  (cytosol)